output_orthofinder_from_HS (PaulineGHG/aucomana): inosine 5'-phosphate degradation
Organism: an organism or community that the file does not name
4 reactions and 9 genes.

reaction | equation | compartment | EC | gene rule | PMID
inosine-5'-monophosphate dehydrogenase | NAD+ + IMP + H2O <=> XMP + NADH + H+ | cytosol | - | ECIAI1_2560 | -
UDP-sugar hydrolase/5'-nucleotidase | XMP + H2O => xanthosine + phosphate | cytosol | - | (ECIAI1_2845) or (ECIAI1_0483) or (ECIAI1_4596) or (ECIAI1_2365) | -
purine nucleoside phosphorylase | xanthosine + phosphate => xanthine + α-D-ribose-1-phosphate | cytosol | - | ECIAI1_4607 | -
xanthine dehydrogenase | xanthine + H2O + NAD+ <=> urate + NADH + H+ | cytosol | - | (ECIAI1_2986) or (ECIAI1_2987) or (ECIAI1_2988) | -